Pathway: Purine metabolism - Enterobacter sp. JBIWA008
KEGG pathway env00230
Organism: Enterobacter sp. JBIWA008 (Prokaryotes > Bacteria > Enterobacteria > Enterobacter)
Projected from a reference pathway through KEGG orthologs, so not all of it need apply to this organism.
Only part of this genome's gene assignments is listed here.
Class: Metabolism > Nucleotide metabolism

De novo purine biosynthesis, PRPP + glutamine => IMP (module M00048, complete in this genome)
1. 5-Phospho-alpha-D-ribose 1-diphosphate + L-Glutamine => 5-Phosphoribosylamine. 5-Phosphoribosylamine + Diphosphate + L-Glutamate <=> L-Glutamine + 5-Phospho-alpha-D-ribose 1-diphosphate + H2O (R01072, EC 2.4.2.14). Catalysed by amidophosphoribosyltransferase: purF (KGP24_16145).
2. 5-Phosphoribosylamine => 5'-Phosphoribosylglycinamide. Reaction R04144.
3. 5'-Phosphoribosylglycinamide => 5'-Phosphoribosyl-N-formylglycinamide. Reaction R04325 or R06974.
4. 5'-Phosphoribosyl-N-formylglycinamide => 2-(Formamido)-N1-(5'-phosphoribosyl)acetamidine. ATP + 5'-Phosphoribosyl-N-formylglycinamide + L-Glutamine + H2O <=> ADP + Orthophosphate + 2-(Formamido)-N1-(5'-phosphoribosyl)acetamidine + L-Glutamate (R04463, EC 6.3.5.3). Catalysed by phosphoribosylformylglycinamidine synthase: purL (KGP24_16995).
5. 2-(Formamido)-N1-(5'-phosphoribosyl)acetamidine => Aminoimidazole ribotide. ATP + 2-(Formamido)-N1-(5'-phosphoribosyl)acetamidine <=> ADP + Orthophosphate + Aminoimidazole ribotide (R04208, EC 6.3.3.1). Catalysed by phosphoribosylformylglycinamidine cyclo-ligase: purM (KGP24_16670).
6. Aminoimidazole ribotide => 5-Carboxyamino-1-(5-phospho-D-ribosyl)imidazole. ATP + Aminoimidazole ribotide + HCO3- <=> ADP + Orthophosphate + 5-Carboxyamino-1-(5-phospho-D-ribosyl)imidazole (R07404, EC 6.3.4.18). Catalysed by 5-(carboxyamino)imidazole ribonucleotide synthase: purK (KGP24_05870).
7. 5-Carboxyamino-1-(5-phospho-D-ribosyl)imidazole <=> 1-(5-Phospho-D-ribosyl)-5-amino-4-imidazolecarboxylate. Reaction R07405.
8. 1-(5-Phospho-D-ribosyl)-5-amino-4-imidazolecarboxylate <=> 1-(5'-Phosphoribosyl)-5-amino-4-(N-succinocarboxamide)-imidazole. ATP + 1-(5-Phospho-D-ribosyl)-5-amino-4-imidazolecarboxylate + L-Aspartate <=> ADP + Orthophosphate + 1-(5'-Phosphoribosyl)-5-amino-4-(N-succinocarboxamide)-imidazole (R04591, EC 6.3.2.6). Catalysed by phosphoribosylaminoimidazole-succinocarboxamide synthase: purC (KGP24_16610).
9. 1-(5'-Phosphoribosyl)-5-amino-4-(N-succinocarboxamide)-imidazole <=> 1-(5'-Phosphoribosyl)-5-amino-4-imidazolecarboxamide. 1-(5'-Phosphoribosyl)-5-amino-4-(N-succinocarboxamide)-imidazole <=> Fumarate + 1-(5'-Phosphoribosyl)-5-amino-4-imidazolecarboxamide (R04559, EC 4.3.2.2). Catalysed by adenylosuccinate lyase: purB (KGP24_09460).
10. 1-(5'-Phosphoribosyl)-5-amino-4-imidazolecarboxamide => 1-(5'-Phosphoribosyl)-5-formamido-4-imidazolecarboxamide. 10-Formyltetrahydrofolate + 1-(5'-Phosphoribosyl)-5-amino-4-imidazolecarboxamide <=> Tetrahydrofolate + 1-(5'-Phosphoribosyl)-5-formamido-4-imidazolecarboxamide (R04560, EC 2.1.2.3). Catalysed by phosphoribosylaminoimidazolecarboxamide formyltransferase / IMP cyclohydrolase: purH (KGP24_01385).
11. 1-(5'-Phosphoribosyl)-5-formamido-4-imidazolecarboxamide <=> IMP. IMP + H2O <=> 1-(5'-Phosphoribosyl)-5-formamido-4-imidazolecarboxamide (R01127, EC 3.5.4.10). Catalysed by phosphoribosylaminoimidazolecarboxamide formyltransferase / IMP cyclohydrolase: purH.

Adenine ribonucleotide biosynthesis, IMP => ADP,ATP (module M00049, complete in this genome)
1. IMP => N6-(1,2-Dicarboxyethyl)-AMP. Reaction R01135.
2. N6-(1,2-Dicarboxyethyl)-AMP => AMP. N6-(1,2-Dicarboxyethyl)-AMP <=> Fumarate + AMP (R01083, EC 4.3.2.2). Catalysed by adenylosuccinate lyase: purB.
3. AMP <=> ADP. Reaction R00127 or R00333.
4. ADP <=> ATP. ATP + NDP <=> ADP + Nucleoside triphosphate (R00331, EC 2.7.4.6). Catalysed by nucleoside-diphosphate kinase: ndk (KGP24_16845).

Deoxyribonucleotide biosynthesis, ADP/GDP/CDP/UDP => dATP/dGTP/dCTP/dUTP (module M00053, partly present)
1. ADP => dADP. dADP + Thioredoxin disulfide + H2O <=> Thioredoxin + ADP (R02017, EC 1.17.4.1). Catalysed by ribonucleoside-diphosphate reductase alpha chain: nrdA (KGP24_15840), nrdE (KGP24_18005).
2. dADP <=> dATP. ATP + dADP <=> ADP + dATP (R01137, EC 2.7.4.6). Catalysed by nucleoside-diphosphate kinase: ndk.
3. New starting compound: GDP => dGDP. dGDP + Thioredoxin disulfide + H2O <=> GDP + Thioredoxin (R02019, EC 1.17.4.1). Catalysed by ribonucleoside-diphosphate reductase alpha chain: nrdA, nrdE.
4. dGDP <=> dGTP. ATP + dGDP <=> ADP + dGTP (R01857, EC 2.7.4.6). Catalysed by nucleoside-diphosphate kinase: ndk.
5. New starting compound: CDP => dCDP. dCDP + Thioredoxin disulfide + H2O <=> Thioredoxin + CDP (R02024, EC 1.17.4.1). Catalysed by ribonucleoside-diphosphate reductase alpha chain: nrdA, nrdE.
6. dCDP => dCTP. ATP + dCDP <=> ADP + dCTP (R02326, EC 2.7.4.6). Catalysed by nucleoside-diphosphate kinase: ndk.
7. New starting compound: UDP => dUDP. dUDP + Thioredoxin disulfide + H2O <=> Thioredoxin + UDP (R02018, EC 1.17.4.1). Catalysed by ribonucleoside-diphosphate reductase alpha chain: nrdA, nrdE.
8. dUDP => dUTP. ATP + dUDP <=> ADP + dUTP (R02331, EC 2.7.4.6). Catalysed by nucleoside-diphosphate kinase: ndk.

Adenine ribonucleotide degradation, AMP => Urate (module M00958, partly present)
1. AMP => IMP. Reaction R00181.
2. IMP => Inosine. IMP + H2O <=> Inosine + Orthophosphate (R01126, EC 3.1.3.5, 3.1.3.-). Catalysed by 5'-nucleotidase: nagD (KGP24_06655); 5'/3'-nucleotidase: surE (KGP24_18375); GMP/IMP 5'-nucleotidase: yrfG (KGP24_21625).
3. From the substrate of step 1: AMP => Adenosine. AMP + H2O <=> Adenosine + Orthophosphate (R00183, EC 3.1.3.5). Catalysed by 5'-nucleotidase: nagD; 5'/3'-nucleotidase: surE.
4. Adenosine => Inosine. Adenosine + H2O <=> Inosine + Ammonia (R01560, EC 3.5.4.4). Catalysed by adenosine deaminase: add (KGP24_10695).
5. Inosine <=> Hypoxanthine. Inosine + Orthophosphate <=> Hypoxanthine + alpha-D-Ribose 1-phosphate (R01863, EC 2.4.2.1). Catalysed by purine-nucleoside phosphorylase: deoD (KGP24_03320).
6. Hypoxanthine => Xanthine. Reaction R01768 or R01769.
7. Xanthine => Urate. Reaction R02103 or R02107.

Guanine ribonucleotide biosynthesis, IMP => GDP,GTP (module M00050, partly present)
1. IMP => Xanthosine 5'-phosphate. Reaction R01130.
2. Xanthosine 5'-phosphate => GMP. ATP + Xanthosine 5'-phosphate + Ammonia <=> AMP + Diphosphate + GMP (R01230, EC 6.3.5.2). Catalysed by GMP synthase (glutamine-hydrolysing): guaA (KGP24_16775). Alternatively: ATP + Xanthosine 5'-phosphate + L-Glutamine + H2O <=> AMP + Diphosphate + GMP + L-Glutamate (R01231, EC 6.3.5.2). Catalysed by GMP synthase (glutamine-hydrolysing): guaA.
3. GMP <=> GDP. Reaction R00332.
4. GDP <=> GTP. ATP + GDP <=> ADP + GTP (R00330, EC 2.7.4.6). Catalysed by nucleoside-diphosphate kinase: ndk.

Guanine ribonucleotide degradation, GMP => Urate (module M00959, partly present)
1. GMP => Guanosine. GMP + H2O <=> Guanosine + Orthophosphate (R01227, EC 3.1.3.5, 3.1.3.-). Catalysed by 5'-nucleotidase: nagD; 5'/3'-nucleotidase: surE; GMP/IMP 5'-nucleotidase: yrfG.
2. Guanosine <=> Guanine. Guanosine + Orthophosphate <=> Guanine + alpha-D-Ribose 1-phosphate (R02147, EC 2.4.2.1). Catalysed by purine-nucleoside phosphorylase: deoD.
3. Guanine => Xanthine. Guanine + H2O <=> Xanthine + Ammonia (R01676, EC 3.5.4.3). Catalysed by guanine deaminase: guaD (KGP24_08225).
4. Xanthine => Urate. Reaction R02103 or R02107.

Further reactions
- 5-Hydroxyisourate => 5-Hydroxy-2-oxo-4-ureido-2,5-dihydro-1H-imidazole-5-carboxylate. 5-Hydroxyisourate + H2O <=> 5-Hydroxy-2-oxo-4-ureido-2,5-dihydro-1H-imidazole-5-carboxylate (R06601, EC 3.5.2.17). Catalysed by 5-hydroxyisourate hydrolase: uraH (KGP24_00270), uraH (KGP24_08220).
- (S)-Allantoin <=> Allantoate. (S)-Allantoin + H2O <=> Allantoate (R02425, EC 3.5.2.5). Catalysed by allantoinase: puuE (KGP24_08245).
- D-Ribose 5-phosphate => 5-Phospho-alpha-D-ribose 1-diphosphate. ATP + D-Ribose 5-phosphate <=> AMP + 5-Phospho-alpha-D-ribose 1-diphosphate (R01049, EC 2.7.6.1). Catalysed by ribose-phosphate pyrophosphokinase: prs (KGP24_13405).
- 1-(5'-Phosphoribosyl)-5-amino-4-imidazolecarboxamide <=> 5-Amino-4-imidazolecarboxyamide. 1-(5'-Phosphoribosyl)-5-amino-4-imidazolecarboxamide + Diphosphate <=> 5-Amino-4-imidazolecarboxyamide + 5-Phospho-alpha-D-ribose 1-diphosphate (R04378, EC 2.4.2.7). Catalysed by adenine phosphoribosyltransferase: apt (KGP24_05530).
- Hypoxanthine => IMP. IMP + Diphosphate <=> Hypoxanthine + 5-Phospho-alpha-D-ribose 1-diphosphate (R01132, EC 2.4.2.8). Catalysed by hypoxanthine phosphoribosyltransferase: hpt (KGP24_04000).
- Adenine <=> Deoxyadenosine. Deoxyadenosine + Orthophosphate <=> Adenine + 2-Deoxy-D-ribose 1-phosphate (R02557, EC 2.4.2.1). Catalysed by purine-nucleoside phosphorylase: deoD.
- dAMP <=> Deoxyadenosine. dAMP + H2O <=> Deoxyadenosine + Orthophosphate (R02088, EC 3.1.3.5, 3.1.3.89). Catalysed by 5'-nucleotidase: nagD; 5'/3'-nucleotidase: surE; 5'-deoxynucleotidase: yfbR (KGP24_16015).
- Deoxyadenosine => Deoxyinosine. Deoxyadenosine + H2O <=> Deoxyinosine + Ammonia (R02556, EC 3.5.4.4). Catalysed by adenosine deaminase: add.
- Deoxyinosine <=> Hypoxanthine. Deoxyinosine + Orthophosphate <=> Hypoxanthine + 2-Deoxy-D-ribose 1-phosphate (R02748, EC 2.4.2.1). Catalysed by purine-nucleoside phosphorylase: deoD.
- AMP <=> Adenine. AMP + Diphosphate <=> Adenine + 5-Phospho-alpha-D-ribose 1-diphosphate (R00190, EC 2.4.2.7). Catalysed by adenine phosphoribosyltransferase: apt.
- Inosine <=> IMP. ATP + Inosine <=> ADP + IMP (R01131, EC 2.7.1.73). Catalysed by inosine kinase: KGP24_05565.
- Adenosine <=> Adenine. Adenosine + Orthophosphate <=> Adenine + alpha-D-Ribose 1-phosphate (R01561, EC 2.4.2.1). Catalysed by purine-nucleoside phosphorylase: deoD.
- Xanthine => Xanthosine 5'-phosphate. Xanthosine 5'-phosphate + Diphosphate <=> Xanthine + 5-Phospho-alpha-D-ribose 1-diphosphate (R02142, EC 2.4.2.22, 2.4.2.8). Catalysed by hypoxanthine phosphoribosyltransferase: hpt; xanthine phosphoribosyltransferase: gpt (KGP24_04525).
- Xanthosine 5'-phosphate => Xanthosine. Xanthosine 5'-phosphate + H2O <=> Xanthosine + Orthophosphate (R02719, EC 3.1.3.5). Catalysed by 5'-nucleotidase: nagD; 5'/3'-nucleotidase: surE.
- Xanthosine <=> Xanthine. Xanthosine + Orthophosphate <=> Xanthine + alpha-D-Ribose 1-phosphate (R02297, EC 2.4.2.1). Catalysed by purine-nucleoside phosphorylase: deoD.
- (S)-Allantoin <=> (R)(-)-Allantoin (R03925, EC 5.1.99.3). Catalysed by allantoin racemase: hpxA (KGP24_08240).
- Urea => HCO3- + Ammonia. Urea + 2 H2O <=> HCO3- + 2 Ammonia (R13420, EC 3.5.1.5). Catalysed by urease subunit alpha: ureC (KGP24_19760); urease subunit beta: KGP24_19755.
- Oxamate => Oxalate + Ammonia. Oxamate + H2O <=> Oxalate + Ammonia (R11617, EC 3.5.1.126). Catalysed by oxamate amidohydrolase: hpxW (KGP24_08280).
- ATP => AMP. ATP + H2O <=> AMP + Diphosphate (R00087, EC 3.6.1.9). Catalysed by nucleoside triphosphate diphosphatase: mazG (KGP24_18500).
- 3',5'-Cyclic AMP => AMP. 3',5'-Cyclic AMP + H2O <=> AMP (R00191, EC 3.1.4.53). Catalysed by 3',5'-cyclic-AMP phosphodiesterase: cpdA (KGP24_19650).
- ATP => dATP. ATP + Formate <=> dATP + CO2 + H2O (R11634, EC 1.1.98.6). Catalysed by ribonucleoside-triphosphate reductase (formate): nrdD (KGP24_02650).
- GMP <=> Guanosine. ATP + Guanosine <=> ADP + GMP (R01228, EC 2.7.1.73). Catalysed by inosine kinase: KGP24_05565.
- Guanine => GMP. GMP + Diphosphate <=> Guanine + 5-Phospho-alpha-D-ribose 1-diphosphate (R01229, EC 2.4.2.22, 2.4.2.8). Catalysed by hypoxanthine phosphoribosyltransferase: hpt; xanthine phosphoribosyltransferase: gpt.
- dGMP <=> Deoxyguanosine. dGMP + H2O <=> Deoxyguanosine + Orthophosphate (R01968, EC 3.1.3.5, 3.1.3.89). Catalysed by 5'-nucleotidase: nagD; 5'/3'-nucleotidase: surE; 5'-deoxynucleotidase: yfbR.
- N6-Succino-2-amino-2'-deoxyadenylate => dZMP. N6-Succino-2-amino-2'-deoxyadenylate <=> dZMP + Fumarate (R12851, EC 4.3.2.2). Catalysed by adenylosuccinate lyase: purB.
- dZDP => dZTP. dZDP + ATP <=> dZTP + ADP (R12853, EC 2.7.4.6). Catalysed by nucleoside-diphosphate kinase: ndk.
- Deoxyguanosine <=> Guanine. Deoxyguanosine + Orthophosphate <=> Guanine + 2-Deoxy-D-ribose 1-phosphate (R01969, EC 2.4.2.1). Catalysed by purine-nucleoside phosphorylase: deoD.
- GTP => GMP. GTP + H2O <=> GMP + Diphosphate (R00426, EC 3.6.1.9). Catalysed by nucleoside triphosphate diphosphatase: mazG.
- GTP => Guanosine 3'-diphosphate 5'-triphosphate. ATP + GTP <=> AMP + Guanosine 3'-diphosphate 5'-triphosphate (R00429, EC 2.7.6.5). Catalysed by GTP pyrophosphokinase: relA (KGP24_18505); GTP diphosphokinase / guanosine-3',5'-bis(diphosphate) 3'-diphosphatase: spoT (KGP24_00735).
- Guanosine 3',5'-bis(diphosphate) <=> GDP. Guanosine 3',5'-bis(diphosphate) + H2O <=> GDP + Diphosphate (R00336, EC 3.1.7.2). Catalysed by GTP diphosphokinase / guanosine-3',5'-bis(diphosphate) 3'-diphosphatase: spoT.
- GTP => dGTP. GTP + Formate <=> dGTP + CO2 + H2O (R11633, EC 1.1.98.6). Catalysed by ribonucleoside-triphosphate reductase (formate): nrdD.
- IDP <=> ITP. ATP + IDP <=> ADP + ITP (R00722, EC 2.7.4.6). Catalysed by nucleoside-diphosphate kinase: ndk.
- ITP => IMP. ITP + H2O <=> IMP + Diphosphate (R00720, EC 3.6.1.66, 3.6.1.8). Catalysed by nucleoside triphosphate diphosphatase: mazG.
- ADP-ribose => D-Ribose 5-phosphate. ADP-ribose + H2O <=> AMP + D-Ribose 5-phosphate (R01054, EC 3.6.1.-). Catalysed by ADP compounds hydrolase: nudE (KGP24_21615).
- alpha-D-Ribose 1-phosphate <=> D-Ribose 5-phosphate (R01057, EC 5.4.2.2, 5.4.2.7). Catalysed by phosphoglucomutase: pgm (KGP24_06720); phosphopentomutase: deoB (KGP24_03315).
- dIDP <=> dITP. ATP + dIDP <=> ADP + dITP (R03530, EC 2.7.4.6). Catalysed by nucleoside-diphosphate kinase: ndk.
- 2',3'-Cyclic AMP => 3'-AMP. 2',3'-Cyclic AMP + H2O <=> 3'-AMP (R03537, EC 3.1.4.16). Catalysed by 2',3'-cyclic-nucleotide 2'-phosphodiesterase / 3'-nucleotidase: KGP24_02435.
- 3'-AMP => Adenosine. 3'-AMP + H2O <=> Adenosine + Orthophosphate (R01562, EC 3.1.3.6). Catalysed by 2',3'-cyclic-nucleotide 2'-phosphodiesterase / 3'-nucleotidase: KGP24_02435; 5'/3'-nucleotidase: surE.
- 2',3'-Cyclic GMP => Guanosine 3'-phosphate. 2',3'-Cyclic GMP + H2O <=> Guanosine 3'-phosphate (R05135, EC 3.1.4.16). Catalysed by 2',3'-cyclic-nucleotide 2'-phosphodiesterase / 3'-nucleotidase: KGP24_02435.
- Guanosine 3'-phosphate => Guanosine. Guanosine 3'-phosphate + H2O <=> Guanosine + Orthophosphate (R02148, EC 3.1.3.6). Catalysed by 2',3'-cyclic-nucleotide 2'-phosphodiesterase / 3'-nucleotidase: KGP24_02435; 5'/3'-nucleotidase: surE.
- Sulfate => Adenylyl sulfate. ATP + Sulfate <=> Diphosphate + Adenylyl sulfate (R00529, EC 2.7.7.4). Catalysed by sulfate adenylyltransferase subunit 1: cysN (KGP24_18410); sulfate adenylyltransferase subunit 2: cysD (KGP24_18415).
- Adenylyl sulfate => 3'-Phosphoadenylyl sulfate. ATP + Adenylyl sulfate <=> ADP + 3'-Phosphoadenylyl sulfate (R00509, EC 2.7.1.25). Catalysed by adenylylsulfate kinase: cysC (KGP24_18405).

Modules complete in this genome
- De novo purine biosynthesis, PRPP + glutamine => IMP (M00048)
- Adenine ribonucleotide biosynthesis, IMP => ADP,ATP (M00049)
- PRPP biosynthesis, ribose-5P => PRPP (M00005)
